AGORA2 Yersinia enterocolitica subsp palearctica YE P1: ROS detoxification
Organism: Yersinia enterocolitica subsp palearctica YE P1
3 reactions and 7 genes.

- 2 proton + 2 superoxide -> Hydrogen peroxide + O2 in the cytosol. Superoxide Dismutase (EC 1.15.1.1), encoded by YEP1_RS06620 or YEP1_RS16655 or YEP1_RS09990.
- Hydrogen peroxide + Reduced thioredoxin -> 2 Water + Oxidized thioredoxin in the cytosol. hydrogen peroxide reductase (thioredoxin) (EC 1.11.1.7), encoded by YEP1_RS05135 or WP_005164403.1.
- 2 Hydrogen peroxide -> 2 Water + O2 in the cytosol. Hydrogen-Peroxide:Hydrogen-Peroxide Oxidoreductase Ec:1.11.1.6, encoded by (WP_020282999.1 or YEP1_RS19280) or (WP_020282999.1 or YEP1_RS19280).